A KEGG organism pathway
Organism: Vibrio sp. STUT-A16 (Prokaryotes > Bacteria > other Gammaproteobacteria > Vibrio)
The steps and any description are KEGG's general ones. This genome's genes are matched to them by orthology.
Only part of this genome's gene assignments is listed here.

Genes
  VspSTUT16_23530: flagellar basal body rod protein FlgB [K02387]
  VspSTUT16_41830: flagellar basal body rod protein FlgB [K02387]
  flgH1 (VspSTUT16_23470): flagellar L-ring protein FlgH [K02393]
  flgH2 (VspSTUT16_41890): flagellar L-ring protein FlgH [K02393]
  flgI2 (VspSTUT16_23460): flagellar P-ring protein FlgI [K02394]
  flgI1 (VspSTUT16_41900): flagellar P-ring protein FlgI [K02394]
  flgK_1 (VspSTUT16_23440): flagellar hook-associated protein 1 [K02396]
  flgK_2 (VspSTUT16_41920): flagellar hook-associated protein 1 [K02396]
  flgL_1 (VspSTUT16_23430): flagellar hook-associated protein 3 FlgL [K02397]
  flgL_2 (VspSTUT16_41930): flagellar hook-associated protein 3 FlgL [K02397]
  VspSTUT16_41800: protein LfgN [K02399]
  VspSTUT16_08050: flagellin [K02406]
  lafA (VspSTUT16_37630): lateral flagellin [K02406]
  fliDP (VspSTUT16_08080): flagellar hook-associated protein 2 [K02407]
  fliDL (VspSTUT16_37650): flagellar hook-associated protein 2 [K02407]
  fliE_1 (VspSTUT16_08140): flagellar hook-basal body complex protein FliE [K02408]
  fliE_2 (VspSTUT16_37520): flagellar hook-basal body complex protein FliE [K02408]
  VspSTUT16_08150: flagellar M-ring protein [K02409]
  fliH_1 (VspSTUT16_08170): flagellar assembly protein FliH [K02411]
  fliH_2 (VspSTUT16_37490): flagellar assembly protein FliH [K02411]
  fliJ (VspSTUT16_08190): flagellar protein FliJ [K02413]
  fliP_1 (VspSTUT16_08250): flagellar biosynthesis protein FliP [K02419]
  fliP_2 (VspSTUT16_37570): flagellar biosynthesis protein FliP [K02419]
  VspSTUT16_37590: flagellar biosynthetic protein FliR [K02421]
  rpoD (VspSTUT16_27050): RNA polymerase primary sigma factor [K03086]
  VspSTUT16_08130: sigma-54-dependent Fis family transcriptional regulator [K10943]
  motX (VspSTUT16_02300): sodium-type polar flagellar protein MotX [K21217]

The pathway described above: Flagellar assembly - Vibrio sp. STUT-A16
KEGG pathway vis02040
Class: Cellular Processes > Cell motility
